AGORA2 Staphylococcus aureus M1063: NAD metabolism
Organism: Staphylococcus aureus M1063
10 reactions and 8 genes.

1. NAD Kinase (NADK), EC 2.7.1.23
   ATP + Nicotinamide adenine dinucleotide → ADP + proton + Nicotinamide adenine dinucleotide phosphate  (cytosol)
   Genes: U5G_RS13250
   Rhea 18632; KEGG R00104; MetaNetX MNXR101882

2. NAD kinase (dTTP) (NADK2), EC 2.7.1.23
   dTTP + Nicotinamide adenine dinucleotide → dTDP + proton + Nicotinamide adenine dinucleotide phosphate  (cytosol)
   Genes: U5G_RS13250
   MetaNetX MNXR94325

3. Purine-Nucleoside Phosphorylase (PNP), EC 2.4.2.-, 2.4.2.1
   hydrogenphosphate + N-Ribosylnicotinamide ⇌ proton + Nicotinamide + alpha-D-Ribose 1-phosphate  (cytosol)
   Genes: U5G_RS05655 or U5G_RS09085
   KEGG R02294; MetaNetX MNXR103048

4. nicotinamidase (NNAM), EC 3.5.1.19
   Water + Nicotinamide → Nicotinate + Ammonium  (cytosol)
   Genes: U5G_RS04470
   MetaNetX MNXR83458

5. NAPRTase (NAPRT), EC 2.4.2.11
   proton + Nicotinate + 5-Phospho-alpha-D-ribose 1-diphosphate → Nicotinate D-ribonucleotide + Diphosphate  (cytosol)
   Genes: U5G_RS04445
   MetaNetX MNXR101910

6. Nicotinate-Nucleotide Adenylyltransferase (NNATr), EC 2.7.7.1, 2.7.7.18
   ATP + proton + Nicotinate D-ribonucleotide → Deamino-NAD+ + Diphosphate  (cytosol)
   Genes: 1158463.3.2400_4.peg
   Rhea 22863; KEGG R03005; MetaNetX MNXR101978

7. NAD synthase (nh3) (NADS1), EC 6.3.1.5, 6.3.5.1
   ATP + Deamino-NAD+ + Ammonium → AMP + proton + Nicotinamide adenine dinucleotide + Diphosphate  (cytosol)
   Genes: 1158463.3.2717.peg
   Rhea 21191; KEGG R00189; MetaNetX MNXR101897

8. Nicotinate-nucleotide dimethylbenzimidazole phosphoribosyltransferase (NNDMBRT), EC 2.4.2.21
   5,6-Dimethylbenzimidazole + Nicotinate D-ribonucleotide → N1-(5-Phospho-alpha-D-ribosyl)-5,6-dimethylbenzimidazole + proton + Nicotinate  (cytosol)
   MetaNetX MNXR3837

9. nucleotide phosphatase (NP1_r), EC 2.4.2.1
   proton + Nicotinate + alpha-D-Ribose 1-phosphate ⇌ Nicotinate D-ribonucleoside + hydrogenphosphate  (cytosol)
   Genes: U5G_RS09085 or U5G_RS05655
   MetaNetX MNXR3856

10. Nicotinate D-Ribonucleotide Phosphohydrolase (NT5C), EC 3.1.3.-, 3.1.3.5
   Water + Nicotinate D-ribonucleotide → Nicotinate D-ribonucleoside + hydrogenphosphate  (cytosol)
   Genes: U5G_RS08605
   Rhea 30938; KEGG R03346; MetaNetX MNXR102027

Genes: U5G_RS13250, 1158463.3.2717.peg, U5G_RS04445, U5G_RS04470, 1158463.3.2400_4.peg, U5G_RS09085, U5G_RS05655, U5G_RS08605